cutin biosynthesis in an organism or community that the file does not name
Subsystem of R_gnavus (DriesClose/Validation-PaRMMoSaHN), a genome-scale metabolic model of an organism or community that the file does not name. It holds 47 reactions.

- ATP + CoA + Butyrate → PPi + H+ + AMP + Butyryl-CoA in the cytosol. Butanoate:CoA ligase (AMP-forming) (EC 6.2.1.3), no gene assigned.
- ATP + CoA + fa1 → PPi + AMP + fa1coa in the cytosol. FACOAL140(ISO) (EC 6.2.1.3), no gene assigned.
- ATP + CoA + fa4 → PPi + AMP + fa4coa in the cytosol. FACOAL150(anteiso) (EC 6.2.1.3), no gene assigned.
- ATP + CoA + fa3 → PPi + AMP + fa3coa in the cytosol. FACOAL150(ISO) (EC 6.2.1.3), no gene assigned.
- ATP + CoA + fa6 → PPi + AMP + fa6coa in the cytosol. FACOAL160(ISO) (EC 6.2.1.3), no gene assigned.
- ATP + CoA + fa12 → PPi + AMP + fa12coa in the cytosol. FACOAL170(anteiso) (EC 6.2.1.3), no gene assigned.
- ATP + CoA + fa11 → PPi + AMP + fa11coa in the cytosol. FACOAL170(ISO) (EC 6.2.1.3), no gene assigned.
- ATP [cytosol] + CoA [cytosol] + H+ [extracellular space] + Decanoate [extracellular space] → PPi [cytosol] + 2 H+ [cytosol] + AMP [cytosol] + Decanoyl-CoA [cytosol]. fatty-acid-CoA ligase (decanoate transport via vectoral Co-A coupling) (EC 6.2.1.3), no gene assigned.
- H2O + Decanoyl-CoA → H+ + CoA + Decanoate in the cytosol. decanoyl-CoA hydrolase (EC 3.1.2.2), no gene assigned.
- ATP + CoA + Decanoate → PPi + H+ + AMP + Decanoyl-CoA in the cytosol. fatty-acid--CoA ligase (decanoate), peroxisomal (EC 6.2.1.3), no gene assigned.
- ATP [cytosol] + CoA [cytosol] + H+ [extracellular space] + ddca [extracellular space] → PPi [cytosol] + 2 H+ [cytosol] + AMP [cytosol] + Lauroyl-CoA [cytosol]. fatty-acid-CoA ligase (dodecanoate transport via vectoral Co-A coupling) (EC 6.2.1.3), no gene assigned.
- H2O + Lauroyl-CoA → H+ + CoA + ddca in the cytosol. lauroyl-CoA hydrolase (EC 3.1.2.2), no gene assigned.
- ATP + CoA + ddca → PPi + H+ + AMP + Lauroyl-CoA in the cytosol. acyl-coenzyme A ligase (EC 6.2.1.3), no gene assigned.
- ATP [cytosol] + CoA [cytosol] + H+ [extracellular space] + Myristic acid [extracellular space] → PPi [cytosol] + 2 H+ [cytosol] + AMP [cytosol] + Myristoyl-CoA [cytosol]. fatty-acid-CoA ligase (tetradecanoate transport via vectoral Co-A coupling) (EC 6.2.1.3), no gene assigned.
- H2O + Myristoyl-CoA → H+ + CoA + Myristic acid in the cytosol. myristoyl-CoA hydrolase (EC 3.1.2.2), no gene assigned.
- ATP + CoA + Myristic acid → PPi + H+ + AMP + Myristoyl-CoA in the cytosol. acyl-coenzyme A ligase (EC 6.2.1.3), no gene assigned.
- ATP [cytosol] + CoA [cytosol] + H+ [extracellular space] + tetradecenoate [extracellular space] → PPi [cytosol] + H+ [cytosol] + AMP [cytosol] + Tetradecenoyl-CoA [cytosol]. fatty-acid-CoA ligase (tetradecenoate transport via vectoral Co-A coupling) (EC 6.2.1.3), no gene assigned.
- ATP [cytosol] + CoA [cytosol] + H+ [extracellular space] + Palmitate [extracellular space] → PPi [cytosol] + 2 H+ [cytosol] + AMP [cytosol] + Palmitoyl-CoA [cytosol]. fatty-acid-CoA ligase (hexadecanoate transport via vectoral Co-A coupling) (EC 6.2.1.3), no gene assigned.
- H2O + Palmitoyl-CoA → H+ + CoA + Palmitate in the cytosol. Palmitoyl-CoA hydrolase (EC 3.1.2.2), no gene assigned.
- ATP + CoA + Palmitate → PPi + H+ + AMP + Palmitoyl-CoA in the cytosol. Palmitate:CoA ligase (AMP-forming) (EC 6.2.1.3), no gene assigned.
- ATP [cytosol] + CoA [cytosol] + H+ [extracellular space] + hexadecenoate [extracellular space] → PPi [cytosol] + H+ [cytosol] + AMP [cytosol] + Hexadecenoyl-CoA [cytosol]. fatty-acid-CoA ligase (hexadecenoate transport via vectoral Co-A coupling) (EC 6.2.1.3), no gene assigned.
- ATP [cytosol] + CoA [cytosol] + H+ [extracellular space] + ocdca [extracellular space] → PPi [cytosol] + 2 H+ [cytosol] + AMP [cytosol] + strcoa [cytosol]. fatty-acid-CoA ligase (octadecanoate transport via vectoral Co-A coupling) (EC 6.2.1.3), no gene assigned.
- H2O + strcoa → H+ + CoA + ocdca in the cytosol. Stearoyl-CoA hydrolase (EC 3.1.2.2), no gene assigned.
- ATP + CoA + ocdca → PPi + H+ + AMP + strcoa in the cytosol. acyl-coenzyme A ligase (EC 6.2.1.3), no gene assigned.
- ATP [cytosol] + CoA [cytosol] + H+ [extracellular space] + octadecenoate [extracellular space] → PPi [cytosol] + H+ [cytosol] + AMP [cytosol] + Octadecenoyl-CoA [cytosol]. fatty-acid-CoA ligase (octadecenoate transport via vectoral Co-A coupling) (EC 6.2.1.3), no gene assigned.
- ATP [cytosol] + CoA [cytosol] + H+ [extracellular space] + Hexanoate [extracellular space] → PPi [cytosol] + 2 H+ [cytosol] + AMP [cytosol] + Hexanoyl-CoA [cytosol]. fatty-acid-CoA ligase (hexanoate transport via vectoral Co-A coupling) (EC 6.2.1.3), no gene assigned.
- ATP [cytosol] + CoA [cytosol] + H+ [extracellular space] + octanoate [extracellular space] → PPi [cytosol] + 2 H+ [cytosol] + AMP [cytosol] + Octanoyl-CoA [cytosol]. fatty-acid-CoA ligase (octanoate transport via vectoral Co-A coupling) (EC 6.2.1.3), no gene assigned.
- ATP + CoA + octanoate → PPi + H+ + AMP + Octanoyl-CoA in the cytosol. octanoyl-CoA ligase (EC 6.2.1.3), no gene assigned.
- ATP + CoA + octadecynoate → PPi + AMP + Octadecynoyl-CoA in the cytosol. fatty-acid--CoA ligase (octadecynoate) (EC 6.2.1.3), no gene assigned.
- ATP + CoA + Fatty acid (Iso-C16:1) ⇌ PPi + H+ + AMP + Iso-C16:1 CoA in the cytosol. fatty-acid--CoA ligase (Iso-C16:1) (EC 6.2.1.3), no gene assigned.
- ATP + CoA + Fatty acid (Anteiso-C17:1) ⇌ PPi + H+ + AMP + Anteiso-C17:1 CoA in the cytosol. fatty-acid--CoA ligase (anteiso-C17:1) (EC 6.2.1.3), no gene assigned.
- ATP + CoA + Fatty acid (Iso-C17:1) ⇌ PPi + H+ + AMP + Iso-C17:1 CoA in the cytosol. fatty-acid--CoA ligase (Iso-C17:1) (EC 6.2.1.3), no gene assigned.
- ATP + CoA + fa1 → PPi + AMP + Iso-C14:0 CoA in the cytosol. fatty-acid--CoA ligase (Iso-C14:0) (EC 6.2.1.3), no gene assigned.
- ATP + CoA + fa4 → PPi + AMP + Anteiso-C15:0 CoA in the cytosol. fatty-acid--CoA ligase (anteiso-C15:0) (EC 6.2.1.3), no gene assigned.
- ATP + CoA + fa3 → PPi + AMP + Iso-C15:0 CoA in the cytosol. fatty-acid--CoA ligase (Iso-C15:0) (EC 6.2.1.3), no gene assigned.
- ATP + CoA + fa6 → PPi + AMP + Iso-C16:0 CoA in the cytosol. fatty-acid--CoA ligase (Iso-C16:0) (EC 6.2.1.3), no gene assigned.
- ATP + CoA + fa11 → PPi + AMP + Iso-C17:0 CoA in the cytosol. fatty-acid--CoA ligase (Iso-C17:0) (EC 6.2.1.3), no gene assigned.
- H2O + Icosanoyl-CoA → 2 H+ + CoA + Arachidic acid in the cytosol. Icosanoyl-CoA hydrolase (EC 3.1.2.2), no gene assigned.
- H2O + Oleoyl-CoA → H+ + CoA + Oleate in the cytosol. Oleoyl-CoA hydrolase (EC 3.1.2.2), no gene assigned.
- ATP + CoA + Oleate → PPi + H+ + AMP + cis-octadec-9-enoyl-coa in the cytosol. acyl coa transferase (c18:1(c9)) (EC 6.2.1.3), no gene assigned.
- H2O + Linoleoyl-CoA → 2 H+ + CoA + Linoleate in the cytosol. Linoleoyl-CoA hydrolase (EC 3.1.2.2), no gene assigned.
- H2O + alpha-Linolenoyl-CoA → 2 H+ + CoA + Linolenate in the cytosol. rxn11713 (EC 3.1.2.2), no gene assigned.
- H2O + (5Z,8Z,11Z,14Z,17Z)-Icosapentaenoyl-CoA → 2 H+ + CoA + Eicosapentaenoic acid in the cytosol. rxn11714 (EC 3.1.2.2), no gene assigned.
- H2O + (4Z,7Z,10Z,13Z,16Z,19Z)-Docosahexaenoyl-CoA → 2 H+ + CoA + Docosahexaenoic acid in the cytosol. rxn11715 (EC 3.1.2.2), no gene assigned.
- H2O + gamma-Linolenoyl-CoA → 2 H+ + CoA + Gamolenic acid in the cytosol. rxn11716 (EC 3.1.2.2), no gene assigned.
- H2O + 8,11,14-Icosatrienoyl-CoA → 2 H+ + CoA + 8,11,14-Icosatrienoate in the cytosol. rxn11717 (EC 3.1.2.2), no gene assigned.
- H2O + Arachidonyl-CoA → 2 H+ + CoA + Arachidonate in the cytosol. rxn11718 (EC 3.1.2.2), no gene assigned.